ethanol degradation III in an organism or community that the file does not name
Subsystem of C_symbiosum (DriesClose/Validation-PaRMMoSaHN), a genome-scale metabolic model of an organism or community that the file does not name. It holds 28 reactions and 1 gene.

reaction | equation | compartment | EC | gene rule | PMID
2,5-dioxopentanoate:NADP+ 5-oxidoreductase | H2O + NADP + 2,5-Dioxopentanoate <=> 2 H+ + 2-Oxoglutarate + NADPH | cytosol | 1.2.1.3, 1.1.1.70 | NOEMGP_11310 | -
Acetaldehyde:NAD+ oxidoreductase | H2O + NAD + Acetaldehyde => 2 H+ + NADH + Acetate | cytosol | 1.2.1.3, 1.1.1.70 | NOEMGP_11310 | -
Acetate:CoA ligase (AMP-forming) | ATP + CoA + Acetate => PPi + H+ + AMP + Acetyl-CoA | cytosol | 6.2.1.1 | - | -
ATP:acetate adenylyltransferase | ATP + Acetate => PPi + Acetyl adenylate | cytosol | 6.2.1.1 | - | -
acetyl adenylate:CoA acetyltransferase | CoA + Acetyl adenylate => H+ + AMP + Acetyl-CoA | cytosol | 6.2.1.1 | - | -
3-aminopropanal:NAD+ oxidoreductase | 2 H+ + NADH + beta-Alanine <=> H2O + NAD + 3-Aminopropanal | cytosol | 1.2.1.3, 1.1.1.70 | NOEMGP_11310 | -
D-Glyceraldehyde:NAD+ oxidoreductase | H2O + NAD + D-Glyceraldehyde => 2 H+ + NADH + Glycerate | cytosol | 1.2.1.3, 1.1.1.70 | NOEMGP_11310 | -
4-Aminobutyraldehyde:NAD+ oxidoreductase | H2O + NADP + 4-Aminobutanal => 2 H+ + NADPH + GABA | cytosol | 1.2.1.3, 1.1.1.70 | NOEMGP_11310 | -
4-aminobutanal:NAD+ 1-oxidoreductase | H2O + NAD + 4-Aminobutanal => 2 H+ + NADH + GABA | cytosol | 1.2.1.3, 1.1.1.70 | NOEMGP_11310 | -
Indole-3-acetaldehyde:NAD+ oxidoreductase | H2O + NAD + Indoleacetaldehyde <=> 2 H+ + NADH + Indoleacetate | cytosol | 1.2.1.3, 1.1.1.70 | NOEMGP_11310 | -
2-Propyn-1-al:NAD+ oxidoreductase | H2O + NAD + 2-Propyn-1-al <=> 2 H+ + NADH + Propynoate | cytosol | 1.2.1.3, 1.1.1.70 | NOEMGP_11310 | -
D-Glucuronolactone:NAD+ oxidoreductase | 2 H2O + NAD + Glucurone => 3 H+ + NADH + D-Glucarate | cytosol | 1.2.1.3, 1.1.1.70 | NOEMGP_11310 | -
4-Trimethylammoniobutanal:NAD+ 1-oxidoreductase | H2O + NAD + 4-Trimethylammoniobutanal <=> 2 H+ + NADH + gamma-butyrobetaine | cytosol | 1.2.1.3, 1.1.1.70 | NOEMGP_11310 | -
3,4-Dihydroxyphenylacetaldehyde:NAD+ oxidoreductase | H2O + NAD + Protocatechuatealdehyde <=> 2 H+ + NADH + Homoprotocatechuate | cytosol | 1.2.1.3, 1.1.1.70 | NOEMGP_11310 | -
(S)-Methylmalonate semialdehyde:NAD+ oxidoreductase | H2O + NAD + 3-Oxo-2-methylpropanoate <=> 2 H+ + NADH + Methylmalonate | cytosol | 1.2.1.3, 1.1.1.70 | NOEMGP_11310 | -
Imidazole acetaldehyde:NAD+ oxidoreductase | H2O + NAD + Imidazole acetaldehyde <=> 2 H+ + NADH + 4-Imidazoleacetate | cytosol | 1.2.1.3, 1.1.1.70 | NOEMGP_11310 | -
3alpha,7alpha-Dihydroxy-5beta-cholestan-26-al:NAD+ oxidoreductase | H2O + NAD + 3alpha,7alpha-Dihydroxy-5beta-cholestan-26-al <=> 2 H+ + NADH + 3alpha,7alpha-Dihydroxy-5beta-cholestanate | cytosol | 1.2.1.3, 1.1.1.70 | NOEMGP_11310 | -
3,4-Dihydroxymandelaldehyde:NAD+ oxidoreductase | H2O + NAD + 3,4-Dihydroxymandelaldehyde <=> 2 H+ + NADH + Dihydroxymandelic acid | cytosol | 1.2.1.3, 1.1.1.70 | NOEMGP_11310 | -
3-Methoxy-4-hydroxyphenylglycolaldehyde:NAD+ oxidoreductase | H2O + NAD + 3-Methoxy-4-hydroxyphenylglycolaldehyde <=> 2 H+ + NADH + Vanillylmandelic acid | cytosol | 1.2.1.3, 1.1.1.70 | NOEMGP_11310 | -
5-Hydroxyindoleacetaldehyde:NAD+ oxidoreductase | H2O + NAD + 5-Hydroxyindoleacetaldehyde <=> 2 H+ + NADH + 5-Hydroxyindoleacetate | cytosol | 1.2.1.3, 1.1.1.70 | NOEMGP_11310 | -
N4-Acetylaminobutanal:NAD+ oxidoreductase | H2O + NAD + N4-Acetylaminobutanal <=> 2 H+ + NADH + 4-Acetamidobutanoate | cytosol | 1.2.1.3, 1.1.1.70 | NOEMGP_11310 | -
Chloroacetaldehyde:NAD+ oxidoreductase | H2O + NAD + 2-Chloroethanal <=> 2 H+ + NADH + Chloroacetic acid | cytosol | 1.2.1.3, 1.1.1.70 | NOEMGP_11310 | -
Aldehyde:NAD+ oxidoreductase | H2O + NAD + Perillaldehyde <=> 2 H+ + NADH + Perillic acid | cytosol | 1.2.1.3, 1.1.1.70 | NOEMGP_11310 | -
1-octanal dehydrogenase (NAD+) | H2O + NAD + octanal <=> 2 H+ + NADH + octanoate | cytosol | 1.2.1.3, 1.1.1.70 | NOEMGP_11310 | -
fatty aldehyde dehydrogenase | H2O + NAD + 1-Octanal <=> 2 H+ + NADH + octanoate | cytosol | 1.2.1.3, 1.1.1.70 | NOEMGP_11310 | -
aldehyde dehydrogenase, putative / antiquitin, putative | H2O + NADP + Acetaldehyde => 2 H+ + NADPH + Acetate | cytosol | 1.2.1.3, 1.1.1.70 | NOEMGP_11310 | -
3-Butyn-1-al:NAD+ oxidoreductase | H2O + NAD + 3-Butyn-1-al <=> 2 H+ + NADH + 3-Butynoate | cytosol | 1.2.1.3, 1.1.1.70 | NOEMGP_11310 | -
ALDEHYDE DEHYDROGENASE | H2O + NAD + 2-Oxopropanal => 2 H+ + Pyruvate + NADH | cytosol | 1.2.1.3, 1.1.1.70 | NOEMGP_11310 | -